AGORA2 Bacteroides nov ERR2221137: Fructose and mannose metabolism
Organism: Bacteroides nov ERR2221137
12 reactions and 17 genes.

- D-Fructose 1-phosphate <-> Dihydroxyacetone phosphate + D-Glyceraldehyde in the cytosol. D-Fructose 1-Phosphate D-Glyceraldehyde-3-Phosphate-Lyase (EC 4.1.2.13), encoded by ERR2221137.contigs.RAST.CDS.1234.
- L-Rhamnulose 1-phosphate <-> Dihydroxyacetone phosphate + (S)-lactaldehyde in the cytosol. Rhamnulose-1-phosphate aldolase (EC 4.1.2.19), encoded by ERR2221137.contigs.RAST.CDS.595.
- GDP + proton + D-Mannose 1-phosphate -> GDP-alpha-D-mannose(2-) + hydrogenphosphate in the cytosol. Mannose-1-Phosphate Guanylyltransferase (GDP) (EC 2.7.7.22), encoded by ERR2221137.contigs.RAST.CDS.3325 or ERR2221137.contigs.RAST.CDS.1668.
- GDP-alpha-D-mannose(2-) -> GDP-4-dehydro-6-deoxy-alpha-D-mannose(2-) + Water in the cytosol. GDP-D-Mannose Dehydratase (EC 4.2.1.47), encoded by ERR2221137.contigs.RAST.CDS.2954.
- GDP-4-dehydro-6-deoxy-alpha-D-mannose(2-) + proton + Nicotinamide adenine dinucleotide phosphate - reduced -> GDP-L-fucose(2-) + Nicotinamide adenine dinucleotide phosphate in the cytosol. GDP-L-Fucose Synthase (EC 1.1.1.271), encoded by ERR2221137.contigs.RAST.CDS.2955.
- Water + mannotriose (beta-1,4) <-> D-Galactose + Melibiose in the cytosol. Alpha-galactosidase (EC 3.2.1.22), encoded by ERR2221137.contigs.RAST.CDS.1536 or ERR2221137.contigs.RAST.CDS.1006 or ERR2221137.contigs.RAST.CDS.1494.
- D-Mannose 1-phosphate <-> D-Mannose 6-phosphate in the cytosol. Phosphomannomutase (EC 5.4.2.8), encoded by ERR2221137.contigs.RAST.CDS.3847.
- D-Mannose 6-phosphate <-> D-Fructose 6-phosphate in the cytosol. Mannose-6-Phosphate Isomerase (EC 5.3.1.8), encoded by ERR2221137.contigs.RAST.CDS.3526 or ERR2221137.contigs.RAST.CDS.2483.
- L-Rhamnose <-> L-Rhamnulose in the cytosol. L-rhamnose isomerase (EC 5.3.1.14), encoded by ERR2221137.contigs.RAST.CDS.597.
- ATP + L-Rhamnulose -> ADP + proton + L-Rhamnulose 1-phosphate in the cytosol. rhamnulokinase (EC 2.7.1.5), encoded by ERR2221137.contigs.RAST.CDS.598.
- Nicotinamide adenine dinucleotide + D-glucitol -> D-Fructose + proton + Nicotinamide adenine dinucleotide - reduced in the cytosol. D-Sorbitol Dehydrogenase (D-Fructose Producing) (EC 1.1.1.14, 1.1.1.15), encoded by ERR2221137.contigs.RAST.CDS.1555.
- ATP + D-Fructose -> ADP + D-Fructose 6-phosphate + proton in the cytosol. Hexokinase (D-Fructose:ATP) (EC 2.7.1.1, 2.7.1.4), encoded by ERR2221137.contigs.RAST.CDS.3547 or ERR2221137.contigs.RAST.CDS.3300.

Genes: ERR2221137.contigs.RAST.CDS.1234, ERR2221137.contigs.RAST.CDS.2955, ERR2221137.contigs.RAST.CDS.2954, ERR2221137.contigs.RAST.CDS.3547, ERR2221137.contigs.RAST.CDS.3300, ERR2221137.contigs.RAST.CDS.3325, ERR2221137.contigs.RAST.CDS.1668, ERR2221137.contigs.RAST.CDS.3526, ERR2221137.contigs.RAST.CDS.2483, ERR2221137.contigs.RAST.CDS.1536, ERR2221137.contigs.RAST.CDS.1006, ERR2221137.contigs.RAST.CDS.1494, ERR2221137.contigs.RAST.CDS.3847, ERR2221137.contigs.RAST.CDS.597, ERR2221137.contigs.RAST.CDS.598, ERR2221137.contigs.RAST.CDS.595, ERR2221137.contigs.RAST.CDS.1555